A KEGG organism pathway
Organism: Escherichia coli JJ1886 (Prokaryotes > Bacteria > Enterobacteria > Escherichia)
Projected from a reference pathway through KEGG orthologs, so not all of it need apply to this organism.

## Interactions and regulation (reference wiring, genes placed by orthology)
* Orthophosphate is linked to phoR (relation type not given).
* phoR activates P423_02030 [phoB] by phosphorylation.
* P423_02030 [phoB] induces expression of P423_01950 [ALP].
* Nitrate/Nitrite is linked to P423_06900 [narX] and P423_13610 [narQ] (relation type not given).
* P423_06900 [narX] activates P423_06895 [narL] by phosphorylation.
* P423_06895 [narL] represses expression of P423_23150 [frdA], P423_23145 [frdB], P423_23140 [frdC] and P423_23135 [frdD].
* P423_06895 [narL] induces expression of narZ, narH, P423_08165 [narJ]/P423_06920 [narJ], narI, P423_08190 [fdnG]/P423_08195 [fdnG], P423_08200 [fdnH] and P423_08205 [fdnI].
* P423_13610 [narQ] activates P423_12315 [narP] and P423_06895 [narL] by phosphorylation.
* P423_12315 [narP] induces expression of P423_08190 [fdnG]/P423_08195 [fdnG], P423_08200 [fdnH] and P423_08205 [fdnI].
* Magnesium cation is linked to P423_06060 [phoQ] (relation type not given).
* P423_06060 [phoQ] activates P423_06065 [phoP] by phosphorylation.
* P423_06065 [phoP] induces expression of P423_14335 [pagC]/P423_10750 [pagC].
* Polymyxin B is linked to P423_06060 [phoQ] (relation type not given).
* Potassium cation is linked to envZ (relation type not given).
* envZ activates ompR by phosphorylation.
* ompR induces expression of P423_12425 [ompC] and P423_05160 [ompF]/P423_10670 [ompF].
* D-Glucose 6-phosphate is linked to P423_20400 [uhpC] (relation type not given).
* P423_20400 [uhpC] activates P423_20405 [uhpB].
* P423_20405 [uhpB] activates P423_20410 [uhpA] by phosphorylation.
* P423_20410 [uhpA] induces expression of uhpT.
* P423_08615 [rstB] activates P423_08610 [rstA] by phosphorylation.
* cpxA activates P423_21705 [cpxR] by phosphorylation.
* P423_21705 [cpxR] induces expression of P423_00875 [degP] and P423_17475 [mzrA].
* P423_17475 [mzrA] activates envZ.
* P423_24975 [creC] activates P423_24970 [creB] by phosphorylation.
* D-Glucose is linked to the complex of P423_12440 [rcsC] + rcsF (relation type not given).
* The complex of P423_12440 [rcsC] + rcsF activates P423_12430 [rcsD] by phosphorylation.
* P423_12430 [rcsD] activates the complex of rcsA + P423_12435 [rcsB] by phosphorylation.
* P423_10435 [sdiA] activates sirA.
* P423_14765 [csrA] induces expression of P423_15235 [barA].
* P423_15235 [barA] activates sirA by phosphorylation.
* Fe3+ is linked to P423_22890 [basS] (relation type not given).
* P423_22890 [basS] activates P423_22895 [basR] by phosphorylation.
* P423_22895 [basR] induces expression of P423_12615 [arnB].
* Copper is linked to P423_02740 [cusS] (relation type not given).
* P423_02740 [cusS] activates P423_02745 [cusR] by phosphorylation.
* P423_02745 [cusR] induces expression of P423_02750 [cusC], P423_02755 [cusF], P423_02760 [cusB] and P423_02765 [cusA].
* P423_11770 [baeS] activates P423_11775 [baeR] by phosphorylation.
* P423_11775 [baeR] induces expression of P423_11765 [mdtD] and P423_13615 [acrD].
* P423_11775 [baeR] represses expression of P423_11750 [mdtA], P423_11755 [mdtB] and P423_11760 [mdtC].
* P423_13180 [evgS] activates P423_13175 [evgA] by phosphorylation.
* P423_13175 [evgA] represses expression of P423_13170 [emrK] and emrB.
* P423_13175 [evgA] induces expression of P423_08295 [safA].
* P423_08295 [safA] activates P423_06060 [phoQ].
* L-Noradrenaline/L-Adrenaline activates P423_17080 [qseC].
* P423_17080 [qseC] activates P423_17075 [qseB] by phosphorylation.
* P423_17075 [qseB] induces expression of P423_01375 [fliC]/P423_10470 [fliC], fliA/P423_01405 [fliA], P423_10025 [motA]/P423_01410 [motA], P423_10035 [flhD] and P423_10030 [flhC].
* Potassium cation activates P423_03425 [kdpD].
* P423_03425 [kdpD] activates P423_03420 [kdpE] by phosphorylation.
* P423_03420 [kdpE] induces expression of P423_03440 [kdpA], P423_03435 [kdpB], P423_03430 [kdpC] and kdpF.
* Ubiquinone/Menaquinone/2-Demethylmenaquinone inhibits P423_18015 [arcB].
* P423_18015 [arcB] activates P423_24985 [arcA] by phosphorylation.
* P423_05420 [torR] induces expression of P423_05425 [torC], P423_05430 [torA] and torD.
* P423_00895 [glnD] activates P423_13965 [glnB].
* P423_13965 [glnB] activates glnL.
* glnL activates glnG by phosphorylation.
* glnG induces expression of glnA.
* Acetoacetate is linked to P423_12445 [atoS] (relation type not given).
* P423_12445 [atoS] activates P423_12450 [atoC] by phosphorylation.
* P423_12450 [atoC] induces expression of P423_12455 [atoD], P423_12460 [atoA], P423_12465 [atoE] and P423_12470 [ACAT]/P423_15720 [ACAT].
* Zinc cation/Lead is linked to P423_22185 [zraS] (relation type not given).
* P423_22185 [zraS] activates P423_22190 [zraR] by phosphorylation.
* P423_22190 [zraR] induces expression of zraP.
* Nitrogen is linked to glnL (relation type not given).
* Succinate/(S)-Malate/L-Aspartate is linked to P423_22555 [dctB] (relation type not given).
* P423_22555 [dctB] activates glnG by phosphorylation.
* glnG induces expression of P423_19630 [dctA].
* L-Noradrenaline/L-Adrenaline is linked to P423_17080 [qseC] (relation type not given).
* P423_17080 [qseC] indirectly activates P423_13980 [glrK].
* P423_13980 [glrK] activates the complex of P423_13970 [glrR] + P423_17975 [rpoN] by phosphorylation.
* The complex of P423_10015 [cheA] + P423_17355 [aer]/P423_24740 [tsr]/P423_10005 [tar] + P423_10010 [cheW] activates P423_09990 [cheY] and P423_09995 [cheB] by phosphorylation.
* P423_09995 [cheB] inhibits P423_17355 [aer]/P423_24740 [tsr]/P423_10005 [tar] by demethylation.
* P423_10000 [cheR] activates P423_17355 [aer]/P423_24740 [tsr]/P423_10005 [tar] by methylation.
* Citrate is linked to dpiB (relation type not given).
* dpiB activates dpiA by phosphorylation.
* dpiA induces expression of P423_03035 [citC], P423_03030 [citD], P423_03025 [citE], P423_03020 [citF], citX, citG and P423_03005 [citT].
* Fumarate is linked to P423_22950 [dcuS] (relation type not given).
* P423_22950 [dcuS] activates P423_22945 [dcuR] by phosphorylation.
* P423_22945 [dcuR] induces expression of P423_22940 [dcuB].
* P423_01295 [flgM]/P423_05770 [flgM] inhibits fliA/P423_01405 [fliA].

## Genes
* phoR (P423_02035): phosphate regulon sensor protein [K07636; EC 2.7.13.3]
* P423_02030: PhoB family transcriptional regulator [K07657]
* P423_01950: alkaline phosphatase [K01077; EC 3.1.3.1]
* P423_20680: phosphate ABC transporter substrate-binding protein [K02040]
* P423_06060: sensor protein PhoQ [K07637; EC 2.7.13.3]
* P423_06065: PhoP family transcriptional regulator [K07660]
* P423_14335: hypothetical protein [K07804]
* P423_10750: hypothetical protein [K07804]
* envZ (P423_18975): osmolarity sensor protein [K07638; EC 2.7.13.3]
* ompR (P423_18980): transcriptional regulator [K07659]
* P423_12425: outer membrane porin protein C [K09475]
* P423_05160: outer membrane phosphoporin protein E [K09476]
* P423_10670: outer membrane porin protein C [K09476]
* cpxA (P423_21700): histidine kinase [K07640; EC 2.7.13.3]
* P423_21705: transcriptional regulator [K07662]
* P423_17475: membrane protein [K25864]
* P423_08615: sensor protein RstB [K07639; EC 2.7.13.3]
* P423_08610: transcriptional regulator [K07661]
* P423_00875: serine endoprotease [K04771; EC 3.4.21.107]
* P423_24975: sensory histidine kinase [K07641; EC 2.7.13.3]
* P423_24970: transcriptional regulator [K07663]
* P423_11770: signal transduction histidine-protein kinase BaeS [K07642; EC 2.7.13.3]
* P423_11775: transcriptional regulator [K07664]
* P423_11750: multidrug transporter [K07799]
* P423_11755: multidrug transporter [K07788]
* P423_11760: multidrug transporter [K07789]
* P423_11765: transporter [K18326]
* P423_13615: multidrug transporter [K18324]
* P423_22890: sensor protein BasS/PmrB [K07643; EC 2.7.13.3]
* P423_22895: transcriptional regulator [K07771]
* P423_12615: UDP-4-amino-4-deoxy-L-arabinose-oxoglutarate aminotransferase [K07806; EC 2.6.1.87]
* P423_02740: sensor kinase CusS [K07644; EC 2.7.13.3]
* P423_02745: transcriptional regulator [K07665]
* P423_02750: cation transporter [K07796]
* P423_02755: cation transporter [K07810]
* P423_02760: metal RND transporter [K07798]
* P423_02765: cation transporter [K07787]
* P423_17080: sensor protein QseC [K07645; EC 2.7.13.3]
* P423_17075: transcriptional regulator [K07666]
* P423_10035: transcriptional activator FlhD [K02403]
* P423_10030: AraC family transcriptional regulator [K02402]
* P423_01375: flagellin [K02406]
* P423_10470: flagellin [K02406]
* P423_01405: RNA polymerase sigma 70 [K02405]
* fliA (P423_10465): flagellar biosynthesis sigma factor [K02405]
* P423_10025: flagellar motor protein MotA [K02556]
* P423_01410: flagellar motor protein MotA [K02556]
* P423_03425: sensor protein KdpD [K07646; EC 2.7.13.3]
* P423_03420: transcriptional regulator [K07667]
* P423_03440: potassium-transporting ATPase subunit A [K01546]
* P423_03435: potassium-transporting ATPase subunit B [K01547; EC 7.2.2.6]
* P423_03430: potassium-transporting ATPase subunit C [K01548]
* kdpF (P423_03445): potassium transporter TrkA [K01545]
* P423_05420: chemotaxis protein CheY [K07772]
* P423_05425: trimethylamine N-oxide reductase cytochrome C subunit [K03532]
* P423_05430: trimethylamine N-oxide reductase I catalytic subunit [K07811; EC 1.7.2.3]
* torD (P423_05435): chaperone protein TorD [K03533]
* P423_18015: aerobic respiration control sensor protein ArcB [K07648; EC 2.7.13.3]
* P423_24985: transcriptional regulator [K07773]
* P423_21280: C4-dicarboxylate ABC transporter permease [K07793]
* P423_00345: C4-dicarboxylate ABC transporter permease [K07793]
* P423_21285: permease [K07794]
* P423_00340: membrane protein [K07794]
* P423_21290: ABC transporter substrate-binding protein [K07795]
* dnaA (P423_20555): chromosomal replication initiation protein [K02313]
* P423_02860: outer membrane receptor FepA [K19611]
* dpiB (P423_03040): sensor histidine kinase DpiB [K07700; EC 2.7.13.3]
* dpiA (P423_03045): two-protein response regulator DpiA [K07702]
* P423_03035: [citrate [pro-3S]-lyase] ligase [K01910; EC 6.2.1.22]
* P423_03030: citrate lyase subunit gamma [K01646]
* P423_03025: citrate lyase subunit beta [K01644; EC 4.1.3.34]
* P423_03020: citrate lyase subunit alpha [K01643; EC 2.8.3.10]
* citX (P423_03015): 2-(5''-triphosphoribosyl)-3'-dephospho-CoA synthase [K05964; EC 2.7.7.61]
* citG (P423_03010): triphosphoribosyl-dephospho-CoA synthase [K05966; EC 2.4.2.52]
* P423_03005: antiporter [K09477]
* P423_22950: sensory histidine kinase [K07701; EC 2.7.13.3]
* P423_22945: transcriptional regulator [K07703]
* P423_22940: C4-dicarboxylate ABC transporter [K07792]
* P423_08220: malate dehydrogenase [K00027; EC 1.1.1.38]
* P423_06900: nitrate/nitrite sensor protein NarX [K07673; EC 2.7.13.3]
* P423_06895: transcriptional regulator [K07684]
* P423_13610: nitrate/nitrite sensor protein NarQ [K07674; EC 2.7.13.3]
* P423_12315: transcriptional regulator [K07685]
* narZ (P423_08175): nitrate reductase A subunit alpha [K00370; EC 1.7.5.1, 1.7.99.-]
* narZ (P423_06910): nitrate reductase A subunit alpha [K00370; EC 1.7.5.1, 1.7.99.-]
* narH (P423_08170): nitrate reductase A subunit beta [K00371; EC 1.7.5.1, 1.7.99.-]
* narH (P423_06915): nitrate reductase A subunit beta [K00371; EC 1.7.5.1, 1.7.99.-]
* narI (P423_08160): nitrate reductase A subunit gamma [K00374; EC 1.7.5.1, 1.7.99.-]
* narI (P423_06925): nitrate reductase A subunit gamma [K00374; EC 1.7.5.1, 1.7.99.-]
* P423_08165: nitrate reductase molybdenum cofactor assembly chaperone NarJ [K00373]
* P423_06920: nitrate reductase molybdenum cofactor assembly chaperone NarJ [K00373]
* P423_08190: sulfate ABC transporter substrate-binding protein [K08348; EC 1.17.5.3]
* P423_08195: formate dehydrogenase subunit alpha [K08348; EC 1.17.5.3]
* P423_08200: formate dehydrogenase-N subunit beta [K08349]
* P423_08205: formate dehydrogenase-N subunit gamma [K08350]
* P423_23150: fumarate reductase flavoprotein subunit [K00244; EC 1.3.5.1]
* P423_23145: fumarate reductase iron-sulfur subunit [K00245; EC 1.3.5.1]
* P423_23140: fumarate reductase subunit C [K00246]
* P423_23135: fumarate reductase subunit D [K00247]
* P423_20400: regulatory protein [K07783]
* P423_20405: sensory histidine kinase [K07675; EC 2.7.13.3]
* P423_20410: transcriptional regulator [K07686]
* uhpT (P423_20395): antiporter [K07784]
* rcsF (P423_01050): outer membrane lipoprotein [K06080]
* P423_12440: sensory histidine kinase [K07677; EC 2.7.13.3]
* P423_12430: phosphotransfer intermediate protein in two-component regulatory system with RcsBC [K07676; EC 2.7.13.3]
* rcsA (P423_10610): colanic acid capsular biosynthesis activation protein A [K07781]
* P423_12435: transcriptional regulator [K07687]
* P423_15235: sensory histidine kinase [K07678; EC 2.7.13.3]
* sirA (P423_10425): response regulator [K07689]
* P423_10435: transcriptional regulator [K07782]
* P423_14765: carbon storage regulator [K03563]
* P423_13180: sensory histidine kinase [K07679; EC 2.7.13.3]
* P423_13175: LuxR family transcriptional regulator [K07690]
* P423_13170: multidrug transporter [K07797]
* emrB (P423_13165): multidrug resistance protein B [K07786]
* P423_08295: Two-protein-system connector protein SafA [K23236]
* P423_23130: beta-lactamase [K01467; EC 3.5.2.6]
* P423_08325: fimbrial chaperone protein FimC [K07346]
* P423_24550: molecular chaperone FimC [K07346]
* P423_22970: hypothetical protein [K07346]
* P423_00805: molecular chaperone FimC [K07346]
* P423_00810: membrane protein [K07347]
* P423_08320: fimbrial protein FimD [K07347]
* P423_00745: fimbrial protein [K07347]
* P423_22965: outer membrane usher protein LpfC [K07347]
* P423_11890: fimbrial outer membrane usher protein [K07347]
* P423_24555: fimbrial protein FimD [K07347]
* P423_00895: PII uridylyl-transferase [K00990; EC 2.7.7.59]
* P423_13965: nitrogen regulatory protein P-II [K04751]
* glnL (P423_21485): nitrogen regulation protein NR(II) [K07708; EC 2.7.13.3]
* glnG (P423_21480): nitrogen regulation protein NR(I) [K07712]
* glnA (P423_21490): glutamine synthetase [K01915; EC 6.3.1.2]
* P423_22185: sensor protein ZraS [K07709; EC 2.7.13.3]
* P423_22190: acetoacetate metabolism regulatory protein AtoC [K07713]
* zraP (P423_22180): zinc resistance protein [K07803]
* P423_12445: sensor protein ZraS [K07710; EC 2.7.13.3]
* P423_12450: acetoacetate metabolism regulatory protein AtoC [K07714]
* P423_12455: acetyl-CoA:acetoacetyl-CoA transferase subunit alpha [K01034; EC 2.8.3.8, 2.8.3.9]
* P423_12460: succinyl-CoA:3-ketoacid-CoA transferase [K01035; EC 2.8.3.8, 2.8.3.9]
* P423_12465: short-chain fatty acid transporter [K02106]
* P423_12470: acetyl-CoA acetyltransferase [K00626; EC 2.3.1.9]
* P423_15720: acetyl-CoA acetyltransferase [K00626; EC 2.3.1.9]
* P423_22555: ATPase [K10125; EC 2.7.13.3]
* glnG (P423_22550): nitrogen regulation protein NR(I) [K10126]
* P423_19630: C4-dicarboxylate ABC transporter [K11103]
* P423_17975: RNA polymerase factor sigma-54 [K03092]
* P423_13980: sensory histidine kinase [K07711; EC 2.7.13.3]
* P423_13970: response regulator [K07715]
* P423_05340: hydrogenase [K06282; EC 1.12.99.6]
* P423_16925: hydrogenase 2 small subunit [K06282; EC 1.12.99.6]
* P423_05345: hydrogenase 2 large subunit [K06281; EC 1.12.99.6]
* P423_16910: hydrogenase 2 large subunit [K06281; EC 1.12.99.6]
* P423_05350: hydrogenase 1 b-type cytochrome subunit [K03620]
* P423_10000: chemotaxis protein CheR [K00575; EC 2.1.1.80]
* P423_24740: methyl-accepting chemotaxis protein [K05874]
* P423_10005: methyl-accepting chemotaxis protein [K05875]
* P423_17355: aerotaxis receptor [K03776]
* P423_10010: purine-binding chemotaxis protein [K03408]
* P423_10015: chemotaxis protein CheA [K03407; EC 2.7.13.3]
* P423_09990: chemotaxis protein CheY [K03413]
* P423_09995: chemotaxis protein [K03412; EC 3.1.1.61, 3.5.1.44]
* pspF (P423_01230): transcriptional regulator [K10943]
* P423_03185: amino acid ABC transporter ATP-binding protein [K10004; EC 7.4.2.1]
* P423_03190: glutamate/aspartate transporter permease GltK [K10002]
* P423_03195: glutamate/aspartate ABC transporter permease GltJ [K10003]
* P423_03200: amino acid transporter [K10001]
* P423_18760: transcriptional regulator [K10914]
* P423_08370: glutaminase [K01425; EC 3.5.1.2]
* P423_02480: glutaminase [K01425; EC 3.5.1.2]
* P423_05370: cytochrome BD oxidase subunit I [K00425; EC 7.1.1.7]
* P423_03615: cytochrome BD oxidase subunit I [K00425; EC 7.1.1.7]
* P423_05375: cytochrome BD oxidase subunit II [K00426; EC 7.1.1.7]
* P423_03620: cytochrome BD oxidase subunit II [K00426; EC 7.1.1.7]
* P423_03625: hypothetical protein [K00424; EC 7.1.1.7]
* tolC (P423_17165): outer membrane channel protein [K12340]
* P423_11690: polysaccharide export protein Wza [K01991]
* P423_11685: protein-tyrosine phosphatase [K25307; EC 3.1.3.48]
* P423_11680: tyrosine kinase [K16692; EC 2.7.10.3]
* P423_20955: UDP-N-acetylglucosamine 2-epimerase [K01791; EC 5.1.3.14]
* wecC (P423_20960): UDP-N-acetyl-D-mannosamine dehydrogenase [K02472; EC 1.1.1.336]
* P423_03820: acyl-CoA thioesterase [K01051; EC 3.1.1.11]
* P423_24175: RNA polymerase sigma factor [K23514]
* P423_23920: RNA polymerase sigma factor [K23514]
* P423_23915: fec operon regulator FecR [K07165]
* P423_24170: fec operon regulator FecR [K07165]
* P423_01295: anti-sigma-28 factor FlgM [K02398]
* P423_05770: anti-sigma28 factor FlgM [K02398]

The pathway described above: Two-component system - Escherichia coli JJ1886
KEGG pathway ecoj02020
Class: Environmental Information Processing > Signal transduction

Two-component signal transduction systems enable bacteria to sense, respond, and adapt to changes in their environment or in their intracellular state. Each two-component system consists of a sensor protein-histidine kinase (HK) and a response regulator (RR). In the prototypical two-component pathway, the sensor HK phosphorylates its own conserved His residue in response to a signal(s) in the environment. Subsequently, the phosphoryl group of HK is transferred onto a specific Asp residue on the RR. The activated RR can then effect changes in cellular physiology, often by regulating gene expression. Two-component pathways thus often enable cells to sense and respond to stimuli by inducing changes in transcription.
